One subsystem of 16bestgem Ectocarpus sp6 SP, a genome-scale metabolic model of Ectocarpus: 3 reactions and 45 genes.

1. stearoyl-glycerol-3-phosphate O-acyltransferase
   an acyl-CoA + sn-glycerol 3-phosphate → a 2-lysophosphatidate + CoA  (cytosol)
   Genes: (Ecto_sp6_S_contig12_1992_1) or (Ecto_sp6_S_contig68_15662_1) or (Ecto_sp6_S_contig145_3824_1) or (Ecto_sp6_S_contig29_8576_1) or (Ecto_sp6_S_contig176_5058_1 and Ecto_sp6_S_contig7_16070_1) or (Ecto_sp6_S_contig144_3795_1) or (Ecto_sp6_S_contig95_18584_1) or (Ecto_sp6_S_contig122_2313_1) or (Ecto_sp6_S_contig176_5058_1 and Ecto_sp6_S_contig7_16070_1 and Ecto_sp6_S_contig144_3795_1 and Ecto_sp6_S_contig95_18584_1) or (Ecto_sp6_S_contig50_13438_1)

2. 1-acylglycerol-3-phosphate O-acyltransferase
   an acyl-CoA + a 2-lysophosphatidate → a phosphatidate + CoA  (cytosol)
   Genes: (Ecto_sp6_S_contig13_2766_1) or (Ecto_sp6_S_contig223_7010_1 and Ecto_sp6_S_contig148_3890_1) or (Ecto_sp6_S_contig23_7208_1) or (Ecto_sp6_S_contig1_100_1) or (Ecto_sp6_S_contig29_8618_1) or (Ecto_sp6_S_contig40_11729_1 and Ecto_sp6_S_contig40_11730_1) or (Ecto_sp6_S_contig106_1034_1) or (Ecto_sp6_S_contig35_10464_1) or (Ecto_sp6_S_contig20_6287_1) or (Ecto_sp6_S_contig8_17036_1) or (Ecto_sp6_S_contig40_11745_1) or (Ecto_sp6_S_contig51_13597_1) or (Ecto_sp6_S_contig115_1725_1) or (Ecto_sp6_S_contig18_5301_1 and Ecto_sp6_S_contig11_1388_1 and Ecto_sp6_S_contig11_1389_1 and Ecto_sp6_S_contig273_8306_1) or (Ecto_sp6_S_contig29_8619_1 and Ecto_sp6_S_contig51_13597_1 and Ecto_sp6_S_contig29_8618_1) or (Ecto_sp6_S_contig40_11730_1) or (Ecto_sp6_S_contig131_2956_1) or (Ecto_sp6_S_contig29_8619_1) or (Ecto_sp6_S_contig33_10020_1) or (Ecto_sp6_S_contig11_1415_1) or (Ecto_sp6_S_contig21_6655_1)

3. phosphatidate cytidylyltransferase
   CTP + a phosphatidate + H+ → a CDP-diacylglycerol + diphosphate  (cytosol)
   Genes: (Ecto_sp6_S_contig1_47_1) or (Ecto_sp6_S_contig139_3379_1 and Ecto_sp6_S_contig159_4363_1) or (Ecto_sp6_S_contig61_14924_1) or (Ecto_sp6_S_contig31_9432_1) or (Ecto_sp6_S_contig52_13786_1) or (Ecto_sp6_S_contig72_16419_1) or (Ecto_sp6_S_contig146_3839_1) or (Ecto_sp6_S_contig309_9355_1 and Ecto_sp6_S_contig83_17521_1) or (Ecto_sp6_S_contig10_519_1)

Subsystem: CDP-diacylglycerol biosynthesis I